One subsystem of Path2Models BMID000000142159, a genome-scale metabolic model of Listeria monocytogenes SLCC2479: 3 reactions and 1 gene.
The model assigns no subsystems; reactions are grouped by the KEGG pathway of their KEGG reaction, so a group may be only a fragment of its pathway. Arrows are two-way because the pipeline did not curate directions.

reaction | equation | compartment | EC | gene rule | PMID
R05657 | 1-phenanthrol + CH3-R <=> L-argininium(1+) + 1-methoxyphenanthrene | intracellular | 2.1.1.- | LMOSLCC2479_1767 | -
R09180 | CH3-R + 1-Hydroxy-6-methoxypyrene <=> 1,6-Dimethoxypyrene + L-argininium(1+) | intracellular | 2.1.1.- | LMOSLCC2479_1767 | -
R09177 | H(+) + S-adenosyl-L-homocysteine + 1-Methoxypyrene <=> S-adenosyl-L-methionine + 1-Hydroxypyrene | intracellular | 2.1.1.- | LMOSLCC2479_1767 | -

Subsystem: Polycyclic aromatic hydrocarbon degradation